One subsystem of Path2Models BMID000000141942, a genome-scale metabolic model of Xanthomonas campestris pv. campestris (strain 8004): 33 reactions and 59 genes.
The model assigns no subsystems; reactions are grouped by the KEGG pathway of their KEGG reaction, so a group may be only a fragment of its pathway. Arrows are two-way because the pipeline did not curate directions.

1. alpha-D-Glucose 6-phosphate ketol-isomerase, EC 5.3.1.9
   beta-D-fructofuranose 6-phosphate(2-) ⇌ alpha-D-glucose 6-phosphate(2-)  (intracellular)
   Genes: XC_2465 or MetaCyc_GCQG_2472_MONOMER

2. alpha-D-Glucose 1-phosphate 1,6-phosphomutase, EC 5.4.2.10, 5.4.2.2, 5.4.2.5, 5.4.2.6, 5.4.2.8
   alpha-D-glucose 6-phosphate(2-) ⇌ alpha-D-glucose 1-phosphate(2-)  (intracellular)
   Genes: XC_3608 or XC_3941 or MetaCyc_GCQG_3971_MONOMER

3. UTP:alpha-D-glucose-1-phosphate uridylyltransferase, EC 2.7.7.9
   H(+) + diphosphate(3-) + UDP-D-glucose(2-) ⇌ H(+) + UTP (3-) + alpha-D-glucose 1-phosphate(2-)  (intracellular)
   Genes: XC_1930 or MetaCyc_GCQG_1934_MONOMER

4. UDP-glucose glucophosphohydrolase, EC 3.6.1.45, 3.6.1.8, 3.6.1.9
   H2O + UDP-D-glucose(2-) ⇌ 2 H(+) + UMP(2-) + alpha-D-glucose 1-phosphate(2-)  (intracellular)
   Genes: XC_1228

5. CTP:alpha-D-glucose-1-phosphate cytidylyltransferase, EC 2.7.7.33
   H(+) + diphosphate(3-) + CDP-D-glucose(2-) ⇌ H(+) + CTP(3-) + alpha-D-glucose 1-phosphate(2-)  (intracellular)
   Genes: XC_2169 or MetaCyc_GCQG_2181_MONOMER

6. ATP:alpha-D-glucose-1-phosphate adenylyltransferase, EC 2.7.7.27
   H(+) + ATP + alpha-D-glucose 1-phosphate(2-) ⇌ diphosphate(3-) + ADP-D-glucose  (intracellular)

7. ADP-glucose:1,4-alpha-D-glucan 4-alpha-D-glucosyltransferase, EC 2.4.1.21
   linear maltodextrin + ADP ⇌ ADP-D-glucose + linear maltodextrin  (intracellular)
   Genes: XC_0421

8. 1,4-alpha-D-Glucan:1,4-alpha-D-glucan 6-alpha-D-(1,4-alpha-D-glucano)-transferase, EC 2.4.1.18
   linear maltodextrin ⇌ starch  (intracellular)
   Genes: XC_0143 or XC_0422

9. 1,4-alpha-D-Glucan glucanohydrolase, EC 3.2.1.1
   starch ⇌ starch + H2O  (intracellular)
   Genes: XC_0142 or XC_3487

10. R09995
   alpha,alpha-trehalose ⇌ starch  (intracellular)
   Genes: XC_0423 or XC_0425 or XC_0427 or XC_1047

11. 1,4-alpha-D-Glucan:1,4-alpha-D-glucan 4-alpha-D-glycosyltransferase, EC 2.4.1.25
   maltose ⇌ D-glucopyranose + linear maltodextrin  (intracellular)
   Genes: XC_0424 or XC_1002 or XC_1642 or XC_1645

12. Sucrose:1,4-alpha-D-glucan 4-alpha-D-glucosyltransferase, EC 2.4.1.4
   sucrose + linear maltodextrin ⇌ beta-D-fructofuranose + linear maltodextrin  (intracellular)
   Genes: XC_0805

13. alpha-maltose 1-phosphate:(1->4)-alpha-D-glucan 4-alpha-D-maltosyltransferase, EC 2.4.99.16
   linear maltodextrin + phosphate ⇌ alpha-maltose 1-phosphate + linear maltodextrin  (intracellular)
   Genes: XC_0141

14. ATP:D-fructose 6-phosphotransferase, EC 2.7.1.1, 2.7.1.4
   H(+) + ADP + beta-D-fructofuranose 6-phosphate(2-) ⇌ beta-D-fructofuranose + ATP  (intracellular)
   Genes: XC_2727

15. sucrose alpha-glucohydrolase, EC 3.2.1.20, 3.2.1.21, 3.2.1.22, 3.2.1.26, 3.2.1.48
   sucrose + H2O ⇌ beta-D-fructofuranose + alpha-D-glucose  (intracellular)
   Genes: XC_1002 or XC_1642 or XC_1645 or MetaCyc_GCQG_2612_MONOMER

16. ATP:alpha-D-glucose 6-phosphotransferase, EC 2.7.1.1, 2.7.1.2
   H(+) + alpha-D-glucose 6-phosphate(2-) + ADP ⇌ ATP + alpha-D-glucose  (intracellular)
   Genes: XC_1166 or XC_1223 or XC_1976

17. D-Glucoside glucohydrolase, EC 3.2.1.21
   H2O + D-glucoside ⇌ a primary alcohol + alpha-D-glucose  (intracellular)
   Genes: XC_1217 or XC_2461 or XC_2834 or XC_3159 or XC_3886 or XC_4197

18. maltose glucohydrolase, EC 3.2.1.20
   maltose + H2O ⇌ 2 alpha-D-glucose  (intracellular)
   Genes: XC_1002 or XC_1642 or XC_1645 or XC_0424

19. alpha-D-Glucose 6-phosphate phosphohydrolase, EC 3.1.3.9
   H2O + alpha-D-glucose 6-phosphate(2-) ⇌ phosphate + alpha-D-glucose  (intracellular)
   Genes: XC_1166 or XC_1223 or XC_1976

20. alpha,alpha-trehalose glucohydrolase, EC 3.2.1.28
   alpha,alpha-trehalose + H2O ⇌ 2 D-glucopyranose  (intracellular)
   Genes: XC_0631

21. ADP-glucose: D-glucose 1-alpha-D-glucosyltransferase, EC 2.4.1.245
   H(+) + alpha,alpha-trehalose + ADP ⇌ D-glucopyranose + ADP-D-glucose  (intracellular)
   Genes: MetaCyc_GCQG_139_MONOMER

22. UDPglucose:D-glucose-6-phosphate 1-alpha-D-glucosyltransferase, EC 2.4.1.15
   H(+) + UDP + alpha,alpha-trehalose 6-phosphate(2-) ⇌ alpha-D-glucose 6-phosphate(2-) + UDP-D-glucose(2-)  (intracellular)
   Genes: XC_1076 or MetaCyc_GCQG_1075_MONOMER or MetaCyc_GCQG_1122_MONOMER

23. UDP-glucose:NAD+ 6-oxidoreductase, EC 1.1.1.22
   H2O + UDP-D-glucose(2-) + 2 NAD(+) ⇌ 3 H(+) + 2 NADH(2-) + UDP-alpha-D-glucuronate(3-)  (intracellular)
   Genes: XC_2733 or MetaCyc_GCQG_2746_MONOMER

24. UDP-glucuronate 4-epimerase, EC 5.1.3.6
   UDP-alpha-D-galacturonate ⇌ UDP-alpha-D-glucuronate(3-)  (intracellular)
   Genes: XC_3937

25. Pectin pectylhydrolase, EC 3.1.1.11
   H2O + a pectin ⇌ methanol + Pectate  (intracellular)
   Genes: XC_0125 or XC_1850

26. Poly(1,4-alpha-D-galacturonate) galacturonohydrolase, EC 3.2.1.15, 3.2.1.67
   H2O + Pectate ⇌ alpha-D-galacturonate + Pectate  (intracellular)
   Genes: XC_0705 or XC_1849

27. Trehalose-6-phosphate phosphohydrolase, EC 3.1.3.12
   H2O + alpha,alpha-trehalose 6-phosphate(2-) ⇌ alpha,alpha-trehalose + phosphate  (intracellular)
   Genes: XC_1078 or MetaCyc_GCQG_1077_MONOMER

28. Maltose alpha-D-glucosylmutase, EC 5.4.99.16, 5.4.99.6
   alpha,alpha-trehalose ⇌ maltose  (intracellular)
   Genes: XC_0142

29. beta-D-Glucose 1-phosphate 1,6-phosphomutase, EC 5.4.2.6
   beta-D-glucose 1-phosphate(2-) ⇌ beta-D-glucose 6-phosphate(2-)  (intracellular)

30. 1,4-beta-D-Glucan glucohydrolase, EC 3.2.1.21
   H2O + Cellulose ⇌ beta-D-glucose + Cellulose  (intracellular)
   Genes: XC_1217 or XC_2461 or XC_2834 or XC_3159 or XC_3886 or XC_4197

31. cellobiose glucohydrolase, EC 3.2.1.21
   H2O + cellobiose ⇌ 2 beta-D-glucose  (intracellular)
   Genes: XC_1217 or XC_2461 or XC_2834 or XC_3159 or XC_3886 or XC_4197

32. 1,4-(1,3;1,4)-beta-D-Glucan 4-glucanohydrolase, EC 3.2.1.4, 3.2.1.91
   H2O + Cellulose ⇌ cellobiose + Cellulose  (intracellular)
   Genes: XC_0026 or XC_0027 or XC_0028 or XC_0639 or XC_1727

33. D-xylose xylohydrolase, EC 3.2.1.37
   H2O + 1,4-beta-D-Xylan ⇌ D-xylose + 1,4-beta-D-Xylan  (intracellular)
   Genes: XC_3064 or XC_4065 or XC_4154 or XC_4196

Genes: XC_2465, MetaCyc_GCQG_2472_MONOMER, XC_3608, XC_3941, MetaCyc_GCQG_3971_MONOMER, XC_1166, XC_1223, XC_1976, XC_0705, XC_1849, XC_1930, MetaCyc_GCQG_1934_MONOMER, XC_2733, MetaCyc_GCQG_2746_MONOMER, XC_0125, XC_1850, XC_2727, XC_1228, XC_1217, XC_2461, XC_2834, XC_3159, XC_3886, XC_4197, XC_3064, XC_4065, XC_4154, XC_4196, XC_1002, XC_1642, XC_1645, MetaCyc_GCQG_2612_MONOMER, XC_0026, XC_0027, XC_0028, XC_0639, XC_1727, XC_2169, MetaCyc_GCQG_2181_MONOMER, XC_3937, XC_1076, MetaCyc_GCQG_1075_MONOMER, MetaCyc_GCQG_1122_MONOMER, XC_0143, XC_0422, XC_1078, MetaCyc_GCQG_1077_MONOMER, XC_0631, XC_0142, XC_3487, XC_0424, XC_0805, XC_0421, XC_0141, XC_0423, XC_0425, XC_0427, XC_1047, MetaCyc_GCQG_139_MONOMER

Subsystem: Starch and sucrose metabolism